Tropane, piperidine and pyridine alkaloid biosynthesis in Pyrobaculum islandicum (strain DSM 4184 / JCM 9189)
Subsystem of Path2Models BMID000000141112, a genome-scale metabolic model of Pyrobaculum islandicum (strain DSM 4184 / JCM 9189). It holds 3 reactions and 5 genes.
The model assigns no subsystems; reactions are grouped by the KEGG pathway of their KEGG reaction, so a group may be only a fragment of its pathway. Arrows are two-way because the pipeline did not curate directions.

- 2-oxoglutarate + L-phenylalanine ⇌ keto-phenylpyruvate + L-glutamate in the intracellular. L-Phenylalanine:2-oxoglutarate aminotransferase (EC 2.6.1.1, 2.6.1.24, 2.6.1.42, 2.6.1.5, 2.6.1.57, 2.6.1.58, 2.6.1.60, 2.6.1.7, 2.6.1.9), encoded by PISL_RS06005 [Pisl_1168] or PISL_RS06225 [Pisl_1212] or PISL_RS07030 [Pisl_1369] or PISL_RS03975 [Pisl_0770] or PISL_RS09195 [Pisl_1791].
- pyruvate + L-phenylalanine ⇌ keto-phenylpyruvate + L-alanine zwitterion in the intracellular. L-phenylalanine:pyruvate aminotransferase (EC 2.6.1.58), encoded by PISL_RS03975 [Pisl_0770] or PISL_RS06005 [Pisl_1168] or PISL_RS06225 [Pisl_1212] or PISL_RS07030 [Pisl_1369] or PISL_RS09195 [Pisl_1791].
- H(+) + H2O + L-1-piperideine-6-carboxylate ⇌ allysine zwitterion in the intracellular. (S)-2-Amino-6-oxohexanoate hydro-lyase (spontaneous) (EC 1.4.1.18), no gene assigned.